Streptomycin biosynthesis in Clostridium cellulovorans 743B
Subsystem of KBase model GCF_000145275.1, a genome-scale metabolic model of Clostridium cellulovorans 743B. It holds 4 reactions and 4 genes.
The model file names no subsystems; reactions are grouped by the subsystem or pathway that their identifiers have in BiGG, VMH, KEGG or MetaCyc, so a group may be only a fragment of its pathway.

1. dTTP:alpha-D-glucose-1-phosphate thymidylyltransferase (rxn01675_c0), EC 2.7.7.24
   Glucose-1-phosphate + TTP ⇌ PPi + dTDPglucose  (cytosol)
   Genes: CLOCEL_RS15145

2. dTDPglucose 4,6-hydro-lyase (rxn01997_c0), EC 4.2.1.46
   dTDPglucose → H2O + dTDP-4-oxo-6-deoxy-D-glucose  (cytosol)
   Genes: CLOCEL_RS15140

3. dTDP-4-dehydro-6-deoxy-D-glucose 3,5-epimerase (rxn02000_c0), EC 5.1.3.13
   dTDP-4-oxo-6-deoxy-D-glucose ⇌ dTDP-4-oxo-L-rhamnose  (cytosol)
   Genes: CLOCEL_RS15135

4. dTDP-6-deoxy-L-mannose:NADP+ 4-oxidoreductase (rxn02003_c0), EC 1.1.1.133
   NADP + dTDP-rhamnose ⇌ NADPH + H+ + dTDP-4-oxo-L-rhamnose  (cytosol)
   Genes: CLOCEL_RS10620